382_genome (pavan-kumar-s/community_modelling): flavin biosynthesis I (bacteria and plants)
Organism: an organism or community that the file does not name
10 reactions and 8 genes.

1. GTP 7,8-8,9-dihydrolase (diphosphate-forming) (rxn00300_c0), EC 3.5.4.25
   3 H2O + GTP → PPi + 3 H+ + Formate + 2,5-Diamino-6-(5'-phosphoribosylamino)-4-pyrimidineone  (cytosol)
   Genes: NODE_2_496292_495714

2. 2,5-Diamino-6-hydroxy-4-(5-phosphoribosylamino)-pyrimidine 2-aminohydrolase (rxn02475_c0), EC 3.5.4.26
   H2O + H+ + 2,5-Diamino-6-(5'-phosphoribosylamino)-4-pyrimidineone → NH3 + 5-Amino-6--5-phosphoribosylaminouracil  (cytosol)
   Genes: NODE_1_3722624_3723652

3. 5-amino-6-(5-phosphoribitylamino)uracil:NADP+ 1'-oxidoreductase (rxn02474_c0), EC 1.1.1.193
   NADP + 5-Amino-6--5-phosphoribitylaminouracil ⇌ H+ + NADPH + 5-Amino-6--5-phosphoribosylaminouracil  (cytosol)
   Genes: NODE_1_3722624_3723652

4. D-ribulose 5-phosphate formate-lyase (L-3,4-dihydroxybutan-2-one 4-phosphate-forming) (rxn05040_c0), EC 4.1.99.12
   D-Ribulose5-phosphate → H+ + Formate + 3-4-dihydroxy-2-butanone4-phosphate  (cytosol)
   Genes: NODE_1_1743424_1742786

5. 5-amino-6-(D-ribitylamino)uracil butanedionetransferase (rxn03080_c0), EC 2.5.1.78
   4--1-D-Ribitylamino-5-aminouracil + 3-4-dihydroxy-2-butanone4-phosphate ⇌ 2 H2O + Phosphate + H+ + 6-7-Dimethyl-8--1-D-ribityllumazine  (cytosol)
   Genes: NODE_1_3723831_3724298

6. 6,7-Dimethyl-8-(1-D-ribityl)lumazine:6,7-dimethyl-8-(1-D-ribityl)lumazine 2,3-butanediyltransferase (rxn00048_c0), EC 2.5.1.9
   H+ + 2 6-7-Dimethyl-8--1-D-ribityllumazine → Riboflavin + 4--1-D-Ribitylamino-5-aminouracil  (cytosol)
   Genes: NODE_1_231921_231283

7. ATP:riboflavin 5'-phosphotransferase (rxn00392_c0), EC 2.7.1.26
   Riboflavin + ATP → H+ + ADP + FMN  (cytosol)
   Genes: NODE_1_3308270_3309151

8. ATP:FMN adenylyltransferase (rxn00122_c0), EC 2.7.7.2
   ATP + FMN ⇌ PPi + FAD  (cytosol)
   Genes: NODE_1_3308270_3309151

9. 2,5-diamino-6-ribitylamino-4(3H)-pyrimidinone 5'-phosphate deaminase (rxn10506_c0), EC 3.5.4.26
   H2O + H+ + 2,5-diamino-6-ribitylamino-4(3H)-pyrimidinone 5'-phosphate → NH3 + 5-Amino-6--5-phosphoribitylaminouracil  (cytosol)
   Genes: NODE_1_3722624_3723652

10. pyrimidine phosphatase (rxn05039_c0), EC 3.1.3.104
   H2O + 5-Amino-6--5-phosphoribitylaminouracil → Phosphate + 4--1-D-Ribitylamino-5-aminouracil  (cytosol)
   Genes: NODE_3_103695_102883 or NODE_3_77593_76784